Glutathione metabolism in an organism or community that the file does not name
Subsystem of HOT1A3_3OrMore_gapfill_model_SEED_model (wosnat/HOT1A3-model), a genome-scale metabolic model of an organism or community that the file does not name. It holds 9 reactions and 15 genes.
The model file names no subsystems; reactions are grouped by the subsystem or pathway that their identifiers have in BiGG, VMH, KEGG or MetaCyc, so a group may be only a fragment of its pathway.

1. Isocitrate:NADP+ oxidoreductase (decarboxylating), EC 1.1.1.42
   NADP + Isocitrate <-> NADPH + CO2 + 2-Oxoglutarate  (cytosol_0)
   Genes: ACZ81_RS09200

2. 5 oxo L proline amidohydrolase ATP hydrolysing, EC 3.5.2.9
   2 H2O + ATP + 5-Oxoproline -> ADP + Phosphate + L-Glutamate + H+  (cytosol_0)
   Genes: ACZ81_RS11200 or ACZ81_RS11195

3. L-Glutamate:L-cysteine gamma-ligase (ADP-forming), EC 6.3.2.2
   ATP + L-Glutamate + L-Cysteine -> ADP + Phosphate + H+ + gamma-Glutamylcysteine  (cytosol_0)
   Genes: ACZ81_RS05835

4. gamma-L-Glutamyl-L-cysteine:glycine ligase (ADP-forming), EC 6.3.2.3
   ATP + Glycine + gamma-Glutamylcysteine -> ADP + Phosphate + GSH + H+  (cytosol_0)
   Genes: ACZ81_RS14915

5. Glutathione:hydrogen-peroxide oxidoreductase, EC 1.11.1.9
   H2O2 + 2 GSH -> 2 H2O + Oxidized glutathione  (cytosol_0)
   Genes: ACZ81_RS11035 or ACZ81_RS09940

6. glutathione:NADP+ oxidoreductase, EC 1.6.4.2, 1.8.1.7
   NADP + 2 GSH <-> NADPH + H+ + Oxidized glutathione  (cytosol_0)
   Genes: ACZ81_RS17550

7. glutathione gamma glutamylaminopeptidase, EC 2.3.2.2, 3.4.19.13
   H2O + GSH <-> L-Glutamate + Cys-Gly  (cytosol_0)
   Genes: ACZ81_RS02395 or ACZ81_RS01825 or ACZ81_RS11015

8. L cysteinylglycine dipeptidase, EC 3.4.11.1, 3.4.11.2, 3.4.11.23
   H2O + Cys-Gly <-> Glycine + L-Cysteine  (cytosol_0)
   Genes: ACZ81_RS15625 or ACZ81_RS15925 or ACZ81_RS17795 or ACZ81_RS10220

9. glutathione L amino acid 5 glutamyltransferase, EC 2.3.2.2
   GSH + L-Amino acid <-> Cys-Gly + (5-L-Glutamyl)-L-amino acid  (cytosol_0)
   Genes: ACZ81_RS02395 or ACZ81_RS01825 or ACZ81_RS11015